Glutathione metabolism in Chlamydia trachomatis L2b/Ams2
Subsystem of Path2Models BMID000000142821, a genome-scale metabolic model of Chlamydia trachomatis L2b/Ams2. It holds 4 reactions and 5 genes.
The model assigns no subsystems; reactions are grouped by the KEGG pathway of their KEGG reaction, so a group may be only a fragment of its pathway. Arrows are two-way because the pipeline did not curate directions.

1. 6-phospho-D-gluconate:NADP+ 2-oxidoreductase (decarboxylating), EC 1.1.1.-, 1.1.1.44
   CO(2) + D-ribulose 5-phosphate(2-) + NADPH ⇌ 6-phosphonatooxy-D-gluconate + NADP(+)  (intracellular)
   Genes: L2BAMS2_00066 or MetaCyc_GJU4_67_MONOMER

2. D-glucose-6-phosphate:NADP+ 1-oxidoreductase, EC 1.1.1.49
   H(+) + 6-O-phosphono-D-glucono-1,5-lactone + NADPH ⇌ NADP(+) + beta-D-glucose 6-phosphate(2-)  (intracellular)
   Genes: L2BAMS2_00186 or MetaCyc_GJU4_194_MONOMER

3. L-cysteinylglycine dipeptidase, EC 3.4.11.1, 3.4.11.2, 3.4.11.23, 3.4.13.-, 3.4.13.18, 3.4.13.3
   H2O + L-cysteinylglycine ⇌ glycine + L-cysteine zwitterion  (intracellular)
   Genes: L2BAMS2_00047

4. R04951, EC 3.4.11.1, 3.4.11.2, 3.4.11.23, 3.4.13.-
   H2O + R-S-Cysteinylglycine ⇌ S-alkyl-L-cysteine + glycine  (intracellular)
   Genes: L2BAMS2_00047